Path2Models BMID000000142521: Fatty acid elongation
Organism: Corynebacterium glutamicum (strain ATCC 13032 / DSM 20300 / JCM 1318 / LMG 3730 / NCIMB 10025)
3 reactions and 4 genes.
The model assigns no subsystems; reactions are grouped by the KEGG pathway of their KEGG reaction, so a group may be only a fragment of its pathway. Arrows are two-way because the pipeline did not curate directions.

1. butanoyl-CoA:acetyl-CoA C-butanoyltransferase, EC 2.3.1.155, 2.3.1.16, 2.3.1.9
   CoA + 3-oxohexanoyl-CoA <-> acetyl-CoA(4-) + butanoyl-CoA  (intracellular)
   Genes: cg2625
   KEGG R01177

2. Palmitoyl-CoA hydrolase, EC 3.1.2.2, 3.1.2.22
   H2O + palmitoyl-CoA <-> H(+) + palmitate + CoA  (intracellular)
   Genes: cg1873 or cg0480 or cg2521
   KEGG R01274

3. (S)-Hydroxydecanoyl-CoA hydro-lyase, EC 4.2.1.17, 4.2.1.74
   H2O + trans-dec-2-enoyl-CoA <-> (S)-3-hydroxydecanoyl-CoA  (intracellular)
   KEGG R04744